bin32.mdl (vicru93/Community-scale-metabolic-modelling-in-AD): genome-scale metabolic model of an organism or community that the file does not name
File bin32.mdl.xml in the GitHub repository vicru93/Community-scale-metabolic-modelling-in-AD.

The model has 940 reactions, 921 metabolites and 978 genes. Metabolites by compartment: cytosol 848, extracellular space 73.
The model file names no subsystems; reactions are grouped by the subsystem or pathway that their identifiers have in BiGG, VMH, KEGG or MetaCyc, so a group may be only a fragment of its pathway.

Subsystems (reactions, genes):
- Reactions with no subsystem: 102, 227
- Exchange and demand reactions: 75, 0
- Purine metabolism: 46, 46
- Pyrimidine metabolism: 43, 58
- Fatty acid biosynthesis: 39, 26
- Glycerophospholipid metabolism: 34, 14
- Transport: 26, 26
- Glycine, serine and threonine metabolism: 23, 38
- Folate biosynthesis: 19, 24
- Glycolysis / Gluconeogenesis: 18, 42
- Porphyrin and chlorophyll metabolism: 18, 6
- Arginine and proline metabolism: 17, 23
- Galactose metabolism: 17, 28
- Phenylalanine, tyrosine and tryptophan biosynthesis: 17, 23
- Transport, extracellular: 17, 29
- Transport, Inner Membrane: 15, 15
- Pentose and glucuronate interconversions: 15, 25
- Alanine, aspartate and glutamate metabolism: 15, 48
- Nicotinate and nicotinamide metabolism: 15, 22
- Lysine biosynthesis: 14, 15
- Ubiquinone and other terpenoid-quinone biosynthesis: 13, 16
- Terpenoid backbone biosynthesis: 13, 14
- Histidine metabolism: 13, 10
- Cysteine and methionine metabolism: 13, 22
- Citrate cycle (TCA cycle): 12, 23
- Lipopolysaccharide biosynthesis: 12, 13
- Valine, leucine and isoleucine biosynthesis: 11, 12
- One carbon pool by folate: 10, 13
- Pentose phosphate pathway: 10, 22
- Starch and sucrose metabolism: 9, 24
- Alternate Carbon Metabolism: 9, 27
- Pantothenate and CoA biosynthesis: 9, 8
- Riboflavin metabolism: 9, 8
- Fructose and mannose metabolism: 9, 9
- Fatty Acid Degradation: 8, 2
- Amino sugar and nucleotide sugar metabolism: 8, 11
- Murein Recycling: 7, 8
- Inorganic Ion Transport and Metabolism: 7, 8
- Cell Envelope Biosynthesis: 7, 5
- Propanoate metabolism: 7, 15
- Transport, Outer Membrane Porin: 7, 4
- biotin biosynthesis I: 7, 6
- Streptomycin biosynthesis: 6, 18
- Vitamin B6 metabolism: 6, 10
- Pyruvate metabolism: 6, 13
- Cofactor and Prosthetic Group Biosynthesis: 6, 4
- Peptidoglycan biosynthesis: 5, 7
- Transport, Mitochondrial: 5, 6
- Valine, leucine and isoleucine degradation: 5, 6
- superpathway of chorismate metabolism: 5, 3
- Oxidative Phosphorylation: 4, 8
- Nitrogen metabolism: 4, 4
- Glyoxylate and dicarboxylate metabolism: 4, 4
- Methane metabolism: 3, 4
- D-Glutamine and D-glutamate metabolism: 3, 6
- Glutathione metabolism: 3, 7
- Thiamine metabolism: 3, 6
- Amino Acid Metabolism: 2, 2
- Cysteine Metabolism: 2, 6
- Taurine and hypotaurine metabolism: 2, 4
- Inositol phosphate metabolism: 2, 2
- Phenylalanine metabolism: 2, 7
- Lipoic acid metabolism: 2, 4
- Murein Biosynthesis: 2, 4
- Lysine degradation: 2, 2
- Citric Acid Cycle: 2, 4
- Tryptophan metabolism: 2, 6
- Butanoate metabolism: 2, 12
- D-Alanine metabolism: 2, 5
- aerobic respiration I (cytochrome c): 2, 8
- beta-Alanine metabolism: 2, 4
- long-chain fatty acid activation: 2, 10
- Nucleotide Salvage Pathway: 2, 2
- D-arabinose degradation II: 1, 1
- 2-deoxy-D-glucose 6-phosphate degradation: 1, 1
- spermine and spermidine degradation I: 1, 2
- Selenoamino acid metabolism: 1, 6
- Cyanoamino acid metabolism: 1, 1
- L-lysine biosynthesis I: 1, 2
- Purine and Pyrimidine Biosynthesis: 1, 2
- superoxide radicals degradation: 1, 2
- Transport, Nuclear: 1, 2
- rubber biosynthesis: 1, 2
- heterolactic fermentation: 1, 2
- Tyrosine metabolism: 1, 2
- Methionine Metabolism: 1, 2
- acetoin degradation: 1, 1
- Sulfur metabolism: 1, 4
- hydrogen oxidation III (anaerobic, NADP): 1, 2
- Carbon fixation in photosynthetic organisms: 1, 2
- Carbon fixation pathways in prokaryotes: 1, 4
- Glycerolipid metabolism: 1, 2
- trehalose biosynthesis I: 1, 2
- Nucleotide Metabolism: 1, 2
- Aminobenzoate degradation: 1, 2
- 9-decynoate biosynthesis: 1, 2
- Cofactor and Prosthetic Group Metabolism: 1, 2
- muropeptide degradation: 1, 2
- sedoheptulose bisphosphate bypass: 1, 4
- pentose phosphate pathway (oxidative branch) I: 1, 4
- Fatty acid activation: 1, 10
- Sphingolipid metabolism: 1, 2
- pyruvate fermentation to acetate and lactate I: 1, 9
- superpathway of branched chain amino acid biosynthesis: 1, 2
- ATP biosynthesis: 1, 12
- methylerythritol phosphate pathway I: 1, 2
- superpathway of fucose and rhamnose degradation: 1, 2
- lipoate biosynthesis and incorporation III (Bacillus): 1, 2
- thioredoxin pathway: 1, 2
- glycogen degradation I: 1, 4
- thiazole component of thiamine diphosphate biosynthesis I: 1, 1
- aminopropanol phosphate biosynthesis II: 1, 0
- Transport, Vacuolar: 1, 0
- L-lysine degradation VII: 1, 0
- superpathway of (Kdo)2-lipid A biosynthesis: 1, 0
- Teichoic acid biosynthesis: 1, 0
- superpathway of phospholipid biosynthesis I (bacteria): 1, 0
- ophiobolin F biosynthesis: 1, 0

Biomass reaction GramNegativeBiomass: 0.0121667 DNA + 0.544167 Protein + 0.191167 mRNA + 0.00160004 CoA + 0.00160004 ACP + 0.00160004 NAD + 0.00160004 NADP + 0.00160004 K+ + 0.00160004 Mg + 0.00160004 fe3 + 0.00160004 Ca2+ + 0.00160004 Cl- + 0.00160004 Co2+ + 0.00160004 Cu2+ + 0.00160004 FAD + 0.00160004 Fe2+ + 0.00160004 Mn2+ + 0.00160004 Sulfate + 0.00160004 Zn2+ + 0.00160004 Pyridoxal phosphate + 0.00160004 Riboflavin + 0.00160004 S-Adenosyl-L-methionine + 0.00160004 10-Formyltetrahydrofolate + 0.00160004 Tetrahydrofolate + 0.00160004 5-Methyltetrahydrofolate + 0.00160004 GSH + 0.00160004 Heme + 0.00160004 Siroheme + 0.00160004 Spermidine + 0.00160004 Putrescine + 0.00160004 TPP + 0.00160004 Ubiquinone-8 + 0.00160004 2-Demethylmenaquinone 8 + 0.00160004 Menaquinone 8 + 0.00160004 Calomide + 0.0248035 Stearoylcardiolipin (B. subtilis) + 0.0248035 Phosphatidylglycerol dioctadecanoyl + 0.0248035 phosphatidylethanolamine dioctadecanoyl + 0.0320793 Lauroyl-KDO2-lipid IV(A) + 0.0320793 Bactoprenyl diphosphate + 0.0320793 Peptidoglycan polymer (n subunits) + 40 ATP + 40 H2O => 0.00160004 apo-ACP + 39.9984 Phosphate + 0.00160004 Dimethylbenzimidazole + 0.00160004 Cobinamide + 0.0320793 Peptidoglycan polymer (n-1 subunits) + 40 ADP + 40 H+ + Biomass